KBase model GCF_000755145.1, a genome-scale metabolic model of Treponema putidum: subsystems with one or two reactions
The model file names no subsystems; reactions are grouped by the subsystem or pathway that their identifiers have in BiGG, VMH, KEGG or MetaCyc, so a group may be only a fragment of its pathway.

1. ATP:acetate phosphotransferase, EC 2.7.2.1, 2.7.2.15
   ATP + Acetate ⇌ ADP + Acetylphosphate  (cytosol)
   Genes: JO40_RS06580
2. acetyl-CoA:phosphate acetyltransferase, EC 2.3.1.8
   Phosphate + Acetyl-CoA ⇌ CoA + Acetylphosphate  (cytosol)
   Genes: JO40_RS03140
Subsystem: Taurine and hypotaurine metabolism

1. H2Ot5
   H2O [cytosol] → H2O [extracellular space]
Subsystem: Transport, Vacuolar

1. dihydroorotic acid (menaquinone-8), EC 1.3.3.1
   S-Dihydroorotate + Menaquinone 8 → Orotate + Menaquinol 8  (cytosol)
   Genes: JO40_RS07555
Subsystem: Purine and Pyrimidine Biosynthesis

1. trans-hexaprenyltranstransferase, EC 2.5.1.-, 2.5.1.30
   Isopentenyldiphosphate + all-trans-Hexaprenyl diphosphate → PPi + H+ + all-trans-Heptaprenyl diphosphate  (cytosol)
   Genes: JO40_RS10640
Subsystem: Teichoic acid biosynthesis

1. Sedoheptulose 1,7-bisphosphate D-glyceraldehyde-3-phosphate-lyase, EC 4.1.2.-, 4.1.2.13
   Sedoheptulose 1,7-bisphosphate ⇌ Glycerone-phosphate + D-Erythrose4-phosphate  (cytosol)
   Genes: JO40_RS03915
2. D-Fructose 6-phosphate:D-glyceraldehyde-3-phosphate glycolaldehyde transferase, EC 2.2.1.1
   D-fructose-6-phosphate + Glyceraldehyde3-phosphate ⇌ D-Xylulose5-phosphate + D-Erythrose4-phosphate  (cytosol)
   Genes: JO40_RS10405
Subsystem: Carbon fixation in photosynthetic organisms

1. ATP:lipoate adenylyltransferase, EC 2.7.7.63
   ATP + Lipoate ⇌ PPi + Lipoyl-AMP  (cytosol)
   Genes: JO40_RS03235
Subsystem: Lipoic acid metabolism

1. 6-Amino-2-oxohexanoate cyclation
   2-Oxo-6-aminocaproate → H2O + H+ + delta1-Piperideine-2-carboxylate  (cytosol)
2. L-Lysine 2,3-aminomutase, EC 5.4.3.2
   L-Lysine ⇌ L-beta-Lysine  (cytosol)
   Genes: JO40_RS05975
Subsystem: Lysine degradation

1. D-fructose-1,6-bisphosphate D-glyceraldehyde-3-phosphate-lyase (glycerone-phosphate-forming), EC 4.1.2.13
   D-fructose-1,6-bisphosphate ⇌ Glycerone-phosphate + Glyceraldehyde3-phosphate  (cytosol)
   Genes: JO40_RS03915
Subsystem: Methane metabolism

1. NADH dehydrogenase (ubiquinone-8 & 3.5 protons), EC 1.6.5.3
   NADH [cytosol] + 4.5 H+ [cytosol] + Ubiquinone-8 [cytosol] ⇌ NAD [cytosol] + 3.5 H+ [extracellular space] + Ubiquinol-8 [cytosol]
   Genes: JO40_RS04690
Subsystem: Oxidoreduction of electron transfer metabolites

1. Farnesyl diphosphate:Isopentenyl diphosphate farnesyl cistransferase, EC 2.5.1.-
   Isopentenyldiphosphate + Farnesyldiphosphate → PPi + H+ + trans,trans,cis-Geranylgeranyl diphosphate  (cytosol)
   Genes: JO40_RS00060
Subsystem: rubber biosynthesis

1. rxn02527, EC 1.1.1.-
   NADH + H+ + Butanal ⇌ NAD + n-Butanol  (cytosol)
   Genes: JO40_RS10680 and JO40_RS06720
2. Acetoacetate:CoA ligase (AMP-forming), EC 6.2.1.16
   ATP + CoA + Acetoacetate → PPi + AMP + H+ + Acetoacetyl-CoA  (cytosol)
   Genes: JO40_RS01345 and JO40_RS10020
Subsystem: Butanoate metabolism

1. L-cysteinylglycine dipeptidase, EC 3.4.11.1, 3.4.11.2, 3.4.11.23
   H2O + Cys-Gly ⇌ Glycine + L-Cysteine  (cytosol)
   Genes: JO40_RS04200 or JO40_RS07795
2. glutathione gamma-glutamylaminopeptidase, EC 2.3.2.2, 3.4.19.13
   L-Glutamate + Cys-Gly → H2O + GSH  (cytosol)
Subsystem: Glutathione metabolism

1. (S)-malate hydro-lyase (fumarate-forming), EC 4.2.1.2
   L-Malate ⇌ H2O + Fumarate  (cytosol)
   Genes: JO40_RS11110 and JO40_RS11115
Subsystem: Citrate cycle (TCA cycle)

1. geranylgeranyl-diphosphate:isopentenyl-diphosphate transtransferase, EC 2.5.1.81
   Isopentenyldiphosphate + Geranylgeranyl diphosphate → PPi + H+ + pendp  (cytosol)
   Genes: JO40_RS10640
Subsystem: ophiobolin F biosynthesis

1. UDP-N-acetyl-D-glucosamine:undecaprenyl-phosphate N-acetyl-D-glucosamine phosphotransferase, EC 2.7.8.33
   UDP-N-acetylglucosamine + Undecaprenylphosphate ⇌ UMP + Undecaprenyl diphospho N-acetyl-glucosamine  (cytosol)
   Genes: JO40_RS03320
Subsystem: enterobacterial common antigen biosynthesis

1. PPTT, EC 2.5.1.-, 2.5.1.33
   Isopentenyldiphosphate + pendp → PPi + H+ + all-trans-Hexaprenyl diphosphate  (cytosol)
   Genes: JO40_RS10640
Subsystem: Quinone Biosynthesis

1. ATP:selenide, water phosphotransferase, EC 2.7.9.3
   H2O + ATP + Selenide ⇌ Phosphate + AMP + 2 H+ + Selenophosphate  (cytosol)
   Genes: JO40_RS00220
Subsystem: Selenocompound metabolism

1. phosphate transport in/out via three Na+ symporter, EC 2.A.58.-.-
   Phosphate [extracellular space] + 3 Na+ [extracellular space] ⇌ Phosphate [cytosol] + 3 Na+ [cytosol]
   Genes: JO40_RS08815
Subsystem: Transport, extracellular

1. (2-Aminoethyl)phosphonate:pyruvate aminotransferase, EC 2.6.1.37
   Pyruvate + Ciliatine ⇌ L-Alanine + Phosphonoacetaldehyde  (cytosol)
   Genes: JO40_RS09250
Subsystem: Phosphonate and phosphinate metabolism

1. acyl-coenzyme A ligase, EC 6.2.1.3
   ATP + CoA + ocdca → PPi + AMP + H+ + strcoa  (cytosol)
   Genes: JO40_RS01345 and JO40_RS10020
2. acyl-coenzyme A ligase, EC 6.2.1.3
   ATP + CoA + Myristic acid → PPi + AMP + H+ + Myristoyl-CoA  (cytosol)
   Genes: JO40_RS01345 and JO40_RS10020
Subsystem: long-chain fatty acid activation

1. potassium transport out via proton antiport, EC 2.A.37.-.-
   H+ [extracellular space] + K+ [cytosol] ⇌ H+ [cytosol] + K+ [extracellular space]
   Genes: (JO40_RS04540 and JO40_RS04720) or (JO40_RS04725 and JO40_RS04475 and JO40_RS04545)
Subsystem: Channel-type facilitator

1. adenylate kinase (Inorganic triphosphate)
   AMP + Triphosphate ⇌ ADP + PPi  (cytosol)
   Genes: JO40_RS08210
Subsystem: Nucleotide Metabolism

1. arsenite transporter via uniport
   Arsenite [cytosol] ⇌ Arsenite [extracellular space]
   Genes: JO40_RS04340
Subsystem: arsenic detoxification (mammals)

1. (S)-dihydroorotate:quinone oxidoreductase, EC 1.3.3.1, 1.3.5.2
   S-Dihydroorotate + Ubiquinone-8 → Orotate + Ubiquinol-8  (cytosol)
   Genes: JO40_RS07555
Subsystem: superpathway of histidine, purine, and pyrimidine biosynthesis

1. D-Mannose 6-phosphate 1,6-phosphomutase, EC 5.4.2.8
   D-mannose-6-phosphate ⇌ D-Mannose1-phosphate  (cytosol)
   Genes: JO40_RS06540
Subsystem: Fructose and mannose metabolism

1. fatty-acid--CoA ligase (octadecenoate)
   ATP + CoA + octadecenoate ⇌ PPi + AMP + Octadecenoyl-CoA  (cytosol)
   Genes: JO40_RS01345 and JO40_RS10020
Subsystem: Fatty acid activation

1. heptosyltransferase I (LPS core synthesis), EC 2.4.-.-
   3 H+ + kdo2-lipid a + ADP-L-glycero-D-manno-heptose → ADP + heptosyl-kdo2-lipidA  (cytosol)
2. heptosyltransferase II (LPS core synthesis), EC 2.-.-.-
   ADP-L-glycero-D-manno-heptose + heptosyl-kdo2-lipidA → ADP + heptosyl-heptosyl-kdo2-lipidA  (cytosol)
Subsystem: Lipid A-core biosynthesis (E. coli K-12)

1. Hydrogen:NAD+ oxidoreductase, EC 1.12.1.2, 1.12.1.5
   NADH + H+ → NAD + H2  (cytosol)
Subsystem: hydrogen oxidation II (aerobic, NAD)

1. L-homocysteine hydrogen-sulfide-lyase (deaminating; 2-oxobutanoate-forming), EC 4.4.1.2
   NH3 + H+ + 2-Oxobutyrate + H2S → H2O + Homocysteine  (cytosol)
Subsystem: Sulfur metabolism

1. D1-pyrroline-5-carboxylate dehydrogenase, mitochondrial
   NADPH + L-Glutamate + 2 H+ → H2O + NADP + L-Glutamate5-semialdehyde  (cytosol)
Subsystem: Proline Metabolism

1. D-Alanine:2-oxoglutarate aminotransferase, EC 2.6.1.21
   Pyruvate + D-Glutamate → 2-Oxoglutarate + D-Alanine  (cytosol)
2. D-AlanineD-Alanine ligase (ADP-forming), EC 6.3.2.4
   ATP + 2 D-Alanine → ADP + Phosphate + H+ + Ala-Ala  (cytosol)
Subsystem: D-Alanine metabolism

1. acyl-CoA dehydrogenase (isovaleryl-CoA), EC 1.3.99.10
   NADH + H+ + Dimethylacryloyl-CoA → NAD + Isovaleryl-CoA  (cytosol)
2. 3-isopropylmalate dehydrogenase
   NAD + 2-Isopropylmalate → NADH + CO2 + 4MOP  (cytosol)
Subsystem: Valine, leucine, and isoleucine metabolism

1. 5-Dehydro-4-deoxy-D-glucarate tartronate-semialdehyde-lyase, EC 4.1.2.20
   Pyruvate + Tartronate semialdehyde → 5-Dehydro-4-deoxy-D-glucarate  (cytosol)
2. 5-Dehydro-4-deoxy-D-glucarate hydro-lyase (decarboxylating), EC 4.2.1.41
   H+ + 5-Dehydro-4-deoxy-D-glucarate → H2O + CO2 + 2,5-Dioxopentanoate  (cytosol)
Subsystem: Ascorbate and aldarate metabolism

1. b-ketoacyl synthetase (n-C18:1)
   7 H2O + 15 NADP + 9 CoA + 8 CO2 + octadecenoate → 15 NADPH + Acetyl-CoA + 22 H+ + 8 Malonyl-CoA  (cytosol)
Subsystem: Fatty acid synthesis

1. L-Phenylalanine:2-oxoglutarate aminotransferase, EC 2.6.1.1, 2.6.1.5, 2.6.1.57
   L-Glutamate + Phenylpyruvate → 2-Oxoglutarate + L-Phenylalanine  (cytosol)
Subsystem: Phenylalanine metabolism

1. ATP diphosphohydrolase (phosphate-forming), EC 3.6.1.5
   2 Phosphate + 3 H+ + UMP → 2 H2O + UTP  (cytosol)
Subsystem: UTP and CTP dephosphorylation II

1. acetyl-CoA:acetoacetyl-CoA C-acetyltransferase (thioester-hydrolysing, carboxymethyl-forming), EC 2.3.3.10, 4.1.3.5
   H2O + Acetyl-CoA + Acetoacetyl-CoA → CoA + H+ + HMG-CoA  (cytosol)
2. succinyl-CoA:acetoacetate CoA-transferase, EC 2.8.3.5
   Succinate + Acetoacetyl-CoA → Succinyl-CoA + Acetoacetate  (cytosol)
Subsystem: Synthesis and degradation of ketone bodies

1. reduced ferredoxin:dinitrogen oxidoreductase (ATP-hydrolysing), EC 1.18.6.1
   16 ADP + 16 Phosphate + 2 NH3 + 6 H+ + 8 Oxidizedferredoxin + H2 → 16 H2O + 16 ATP + N2 + 8 Reducedferredoxin  (cytosol)
2. nitrous-oxide:NAD+ oxidoreductase, EC 1.7.1.14
   H2O + NAD + Nitrous oxide → NADH + H+ + 2 NO  (cytosol)
Subsystem: Nitrogen metabolism

1. 1,4-dihydroxy-2-naphthoate octaprenyltransferase, EC 2.5.1.74
   1-4-Dihydroxy-2-naphthoate + Farnesylfarnesylgeraniol → CO2 + PPi + 2-Demethylmenaquinol 8  (cytosol)
2. GTP 7,8-8,9-dihydrolase, EC 3.5.4.16
   H2O + GTP → Formate + H+ + 7,8-Dihydroneopterin 3'-triphosphate  (cytosol)
Subsystem: superpathway of chorismate metabolism

1. ketol-acid reductoisomerase (2-Acetolactate), EC 1.1.1.86
   NADPH + H+ + 2-Aceto-2-hydroxybutanoate → NADP + 2,3-Dihydroxy-3-methylvalerate  (cytosol)
Subsystem: superpathway of branched chain amino acid biosynthesis

1. 2,5-dioxopentanoate:NADP+ 5-oxidoreductase, EC 1.2.1.26, 1.2.1.3
   H2O + NADP + 2,5-Dioxopentanoate → NADPH + 2-Oxoglutarate + 2 H+  (cytosol)
Subsystem: Pentose and glucuronate interconversions

1. UDPglucose:D-glucose-6-phosphate 1-alpha-D-glucosyltransferase, EC 2.4.1.15
   UDP + Trehalose 6-phosphate → UDP-glucose + D-glucose-6-phosphate  (cytosol)
Subsystem: trehalose biosynthesis I

1. L-Aspartate-4-semialdehyde hydro-lyase (adding pyruvate and cyclizing), EC 4.2.1.52
   Pyruvate + L-Aspartate4-semialdehyde → 2 H2O + H+ + Dihydrodipicolinate  (cytosol)
Subsystem: L-lysine biosynthesis I

1. 4-Hydroxybenzaldehyde:NADP+ oxidoreductase, EC 1.2.1.7
   H2O + NADP + p-Hydroxybenzaldehyde → NADPH + 2 H+ + 4-Hydroxybenzoate  (cytosol)
Subsystem: Toluene degradation

1. Guanosine aminohydrolase, EC 3.5.4.15
   NH3 + Xanthosine → H2O + H+ + Guanosine  (cytosol)
Subsystem: superpathway of purines degradation in plants

1. diaminopimelate dehydrogenase
   NADPH + NH3 + 2 H+ + tetrahydrodipicolinate → NADP + meso-2,6-Diaminopimelate  (cytosol)
Subsystem: Threonine and Lysine Metabolism

1. (S)-3-methyl-2-oxopentanoate:NAD+ 2-oxidoreductase (CoA-methylbutanoylating), EC 1.2.1.-, 1.2.1.25
   NAD + CoA + 3MOP → NADH + CO2 + 2-Methylbutyryl-CoA  (cytosol)
Subsystem: L-isoleucine degradation I

1. D-arabinose-5-phosphate aldose-ketose-isomerase, EC 5.3.1.13
   D-Ribulose5-phosphate → D-Arabinose5-phosphate  (cytosol)
Subsystem: superpathway of (Kdo)2-lipid A biosynthesis